Arginine and proline metabolism in Propionibacterium acnes TypeIA2 P.acn33
Subsystem of Path2Models BMID000000141936, a genome-scale metabolic model of Propionibacterium acnes TypeIA2 P.acn33. It holds 44 reactions and 54 genes.
The model assigns no subsystems; reactions are grouped by the KEGG pathway of their KEGG reaction, so a group may be only a fragment of its pathway. Arrows are two-way because the pipeline did not curate directions.

- H(+) + L-glutamine zwitterion + ADP + phosphate <=> NH4(+) + ATP + L-glutamate in the intracellular. L-Glutamate:ammonia ligase (ADP-forming) (EC 6.3.1.2), encoded by TIA2EST2_03275 or TIA2EST2_03310 or MetaCyc_GJX4_647_MONOMER or MetaCyc_GJX4_654_MONOMER.
- H2O + NAD(+) + L-glutamate <=> H(+) + NADH(2-) + NH4(+) + 2-oxoglutarate in the intracellular. L-glutamate:NAD+ oxidoreductase (deaminating) (EC 1.4.1.2, 1.4.1.3, 1.4.1.4), encoded by TIA2EST2_06515 or TIA2EST2_05545 or TIA2EST2_05550 or MetaCyc_GJX4_1981_MONOMER.
- H2O + NADP(+) + L-glutamate <=> H(+) + NH4(+) + 2-oxoglutarate + NADPH in the intracellular. L-Glutamate:NADP+ oxidoreductase (deaminating) (EC 1.4.1.13, 1.4.1.2, 1.4.1.3, 1.4.1.4), encoded by TIA2EST2_05545 or TIA2EST2_05550 or TIA2EST2_06515 or MetaCyc_GJX4_158_MONOMER or MetaCyc_GJX4_1102_MONOMER.
- 2-oxoglutarate + N(2)-acetyl-L-ornithine zwitterion <=> 2-acetamido-5-oxopentanoate + L-glutamate in the intracellular. N2-Acetyl-L-ornithine:2-oxoglutarate aminotransferase (EC 2.6.1.11), encoded by MetaCyc_GJX4_1316_MONOMER.
- H(+) + N-acetyl-L-gamma-glutamyl phosphate(3-) + NADPH <=> 2-acetamido-5-oxopentanoate + NADP(+) + phosphate in the intracellular. N-acetyl-L-glutamate-5-semialdehyde:NADP+ 5-oxidoreductase (phosphrylating) (EC 1.2.1.38), encoded by TIA2EST2_06640 or MetaCyc_GJX4_1319_MONOMER.
- 2 H2O + (S)-1-pyrroline-5-carboxylate + NADP(+) <=> H(+) + NADPH + L-glutamate in the intracellular. (S)-1-pyrroline-5-carboxylate:NADP+ oxidoreductase (EC 1.5.1.12), encoded by TIA2EST2_03055.
- 2 H2O + (S)-1-pyrroline-5-carboxylate + NAD(+) <=> H(+) + NADH(2-) + L-glutamate in the intracellular. (S)-1-pyrroline-5-carboxylate:NAD+ oxidoreductase (EC 1.5.1.-, 1.5.1.12), encoded by TIA2EST2_03055.
- H(+) + CoA + N-acetyl-L-glutamate(2-) <=> acetyl-CoA(4-) + L-glutamate in the intracellular. acetyl-CoA:L-glutamate N-acetyltransferase (EC 2.1.4.1, 2.3.1.1), encoded by TIA2EST2_06635 or MetaCyc_GJX4_1318_MONOMER.
- L-ornithinium(1+) + N-acetyl-L-glutamate(2-) <=> N(2)-acetyl-L-ornithine zwitterion + L-glutamate in the intracellular. N2-Acetyl-L-ornithine:L-glutamate N-acetyltransferase (EC 2.3.1.35), encoded by TIA2EST2_06635 or MetaCyc_GJX4_1318_MONOMER.
- H2O + N(2)-acetyl-L-ornithine zwitterion <=> L-ornithinium(1+) + acetate in the intracellular. N2-Acetyl-L-ornithine amidohydrolase (EC 3.5.1.14, 3.5.1.16), encoded by TIA2EST2_06635 or MetaCyc_GJX4_1821_MONOMER.
- L-ornithinium(1+) + guanidinoacetic acid zwitterion <=> glycine + L-argininium(1+) in the intracellular. L-Arginine:glycine amidinotransferase (EC 2.1.4.1), encoded by TIA2EST2_03110 or MetaCyc_GJX4_616_MONOMER.
- L-argininium(1+) + fumarate(2-) <=> (N(omega)-L-arginino)succinate(1-) in the intracellular. 2-(Nomega-L-arginino)succinate arginine-lyase (fumarate-forming) (EC 4.3.2.1), encoded by TIA2EST2_06620 or MetaCyc_GJX4_1315_MONOMER.
- H(+) + diphosphate(3-) + AMP + (N(omega)-L-arginino)succinate(1-) <=> L-citrulline zwitterion + ATP + L-aspartate(1-) in the intracellular. L-Citrulline:L-aspartate ligase (AMP-forming) (EC 6.3.4.5), encoded by TIA2EST2_10675 or MetaCyc_GJX4_2132_MONOMER.
- H(+) + L-citrulline zwitterion + phosphate <=> L-ornithinium(1+) + carbamoyl phosphate(2-) in the intracellular. Carbamoyl-phosphate:L-ornithine carbamoyltransferase (EC 2.1.3.3), encoded by TIA2EST2_02850 or MetaCyc_GJX4_568_MONOMER or MetaCyc_GJX4_2052_MONOMER.
- L-ornithinium(1+) + 4-guanidinobutanoic acid zwitterion <=> 4-aminobutanoate + L-argininium(1+) in the intracellular. L-Arginine:4-aminobutanoate amidinotransferase (EC 2.1.4.1), encoded by TIA2EST2_03110.
- urea + 4-aminobutanoate <=> 4-guanidinobutanoic acid zwitterion + H2O in the intracellular. 4-Guanidinobutanoate amidinohydrolase (EC 3.5.3.7), encoded by TIA2EST2_03110.
- H2O + L-argininium(1+) <=> NH4(+) + L-citrulline zwitterion in the intracellular. L-Arginine iminohydrolase (EC 3.5.3.15, 3.5.3.6), encoded by TIA2EST2_02845 or MetaCyc_GJX4_567_MONOMER.
- 4 H2O + 2 L-citrulline zwitterion + 2 nitric oxide + 3 NADP(+) <=> H(+) + 4 dioxygen + 3 NADPH + 2 L-argininium(1+) in the intracellular. L-Arginine,NADPH:oxygen oxidoreductase (nitric-oxide-forming) (EC 1.14.13.165, 1.14.13.39), encoded by TIA2EST2_02845.
- H(+) + NH4(+) + 4-acetamidobutanal + hydrogen peroxide <=> H(+) + N-acetylputrescinium + H2O + dioxygen in the intracellular. N-Acetylputrescine:oxygen oxidoreductase(deaminating)(flavin-containing) (EC 1.4.3.4), encoded by TIA2EST2_01215.
- 2 H(+) + carbamoyl phosphate(2-) + ADP <=> CO(2) + NH4(+) + ATP in the intracellular. ATP:carbamate phosphotransferase (EC 2.7.2.2), encoded by TIA2EST2_02855 or MetaCyc_GJX4_569_MONOMER.
- 3 H(+) + carbamoyl phosphate(2-) + 2 ADP + phosphate <=> CO(2) + NH4(+) + H2O + 2 ATP in the intracellular. Carbon-dioxide:ammonia ligase (ADP-forming,carbamate-phosphorylating) (EC 6.3.4.16), encoded by TIA2EST2_02855.
- 3 H(+) + urea-1-carboxylate + H2O <=> 2 CO(2) + 2 NH4(+) in the intracellular. urea-1-carboxylate amidohydrolase (EC 3.5.1.54), encoded by MetaCyc_GJX4_269_MONOMER.
- L-ornithinium(1+) <=> L-proline + NH4(+) in the intracellular. L-ornithine ammonia-lyase (cyclizing; L-proline-forming) (EC 4.3.1.12), encoded by TIA2EST2_06330 or MetaCyc_GJX4_1259_MONOMER.
- H2O + L-glutamine zwitterion <=> NH4(+) + L-glutamate in the intracellular. L-Glutamine amidohydrolase (EC 1.4.1.13, 1.4.7.1, 3.5.1.2, 3.5.1.38, 4.3.3.6, 6.3.5.4, 6.3.5.5), encoded by TIA2EST2_03275 or TIA2EST2_03310 or MetaCyc_GJX4_158_MONOMER or MetaCyc_GJX4_933_MONOMER or MetaCyc_GJX4_1102_MONOMER or MetaCyc_GJX4_963_MONOMER or MetaCyc_GJX4_964_MONOMER.
- H2O + L-glutamic 5-semialdehyde zwitterion + NAD(+) <=> 2 H(+) + NADH(2-) + L-glutamate in the intracellular. L-Glutamate 5-semialdehyde:NAD+ oxidoreductase (EC 1.5.1.12), encoded by TIA2EST2_03055.
- ATP + L-glutamate <=> L-gamma-glutamyl phosphate(2-) + ADP in the intracellular. ATP:L-glutamate 5-phosphotransferase (EC 2.7.2.11), encoded by TIA2EST2_04110 or MetaCyc_GJX4_813_MONOMER.
- H(+) + L-gamma-glutamyl phosphate(2-) + NADPH <=> L-glutamic 5-semialdehyde zwitterion + NADP(+) + phosphate in the intracellular. L-glutamate-5-semialdehyde:NADP+ 5-oxidoreductase (phosphorylating) (EC 1.2.1.41), encoded by TIA2EST2_04115 or MetaCyc_GJX4_814_MONOMER.
- L-ornithinium(1+) + 2-oxoglutarate <=> L-glutamic 5-semialdehyde zwitterion + L-glutamate in the intracellular. L-Ornithine:2-oxo-acid aminotransferase (EC 2.6.1.13), no gene assigned.
- H(+) + H2O + (S)-1-pyrroline-5-carboxylate <=> L-glutamic 5-semialdehyde zwitterion in the intracellular. R03314, no gene assigned.
- 2 H(+) + (S)-1-pyrroline-5-carboxylate + NADPH <=> L-proline + NADP(+) in the intracellular. L-Proline:NADP+ 5-oxidoreductase (EC 1.5.1.2), encoded by TIA2EST2_01530 or TIA2EST2_01515 or TIA2EST2_03055 or MetaCyc_GJX4_300_MONOMER.
- H(+) + H(+) + NADPH + 1-pyrroline-3-hydroxy-5-carboxylate <=> NADP(+) + trans-4-hydroxy-L-proline zwitterion in the intracellular. trans-4-Hydroxy-L-proline:NADP+ 5-oxidoreductase (EC 1.5.1.12, 1.5.1.2), encoded by TIA2EST2_01530.
- H(+) + H(+) + NADH(2-) + 1-pyrroline-3-hydroxy-5-carboxylate <=> NAD(+) + trans-4-hydroxy-L-proline zwitterion in the intracellular. trans-4-Hydroxy-L-proline:NAD+ 5-oxidoreductase (EC 1.5.1.12, 1.5.1.2), encoded by TIA2EST2_01530.
- H(+) + FADH2 + 1-pyrroline-3-hydroxy-5-carboxylate <=> trans-4-hydroxy-L-proline zwitterion + FAD in the intracellular. trans-4-Hydroxy-L-proline:(acceptor) oxidoreductase (EC 1.5.-.-, 1.5.1.12, 1.5.99.8), encoded by TIA2EST2_01530.
- H(+) + H(+) + NADH(2-) + (S)-1-pyrroline-5-carboxylate <=> L-proline + NAD(+) in the intracellular. L-Proline:NAD+ 5-oxidoreductase (EC 1.5.1.2, 1.5.99.8), encoded by TIA2EST2_01530 or TIA2EST2_01515 or TIA2EST2_03055.
- 2 H2O + NAD(+) + 1-pyrroline-3-hydroxy-5-carboxylate <=> H(+) + NADH(2-) + 4-hydroxy-L-glutamate(1-) in the intracellular. L-1-Pyrroline-3-hydroxy-5-carboxylate:NAD+ oxidoreductase (EC 1.5.1.-, 1.5.1.12), encoded by TIA2EST2_03055.
- 2 H2O + NADP(+) + 1-pyrroline-3-hydroxy-5-carboxylate <=> H(+) + 4-hydroxy-L-glutamate(1-) + NADPH in the intracellular. L-1-Pyrroline-3-hydroxy-5-carboxylate:NADP+ oxidoreductase (EC 1.5.1.12), encoded by TIA2EST2_03055.
- H2O + L-4-hydroxyglutamate semialdehyde + NAD(+) <=> 2 H(+) + NADH(2-) + 4-hydroxy-L-glutamate(1-) in the intracellular. L-erythro-4-Hydroxyglutamate:NAD+ oxidoreductase (EC 1.5.1.12, 1.5.99.8), encoded by TIA2EST2_03055 or TIA2EST2_01515.
- 2 H(+) + NADH(2-) + 4-acetamidobutanoate <=> 4-acetamidobutanal + H2O + NAD(+) in the intracellular. N4-Acetylaminobutanal:NAD+ oxidoreductase (EC 1.2.1.3), encoded by MetaCyc_GJX4_74_MONOMER or MetaCyc_GJX4_605_MONOMER or MetaCyc_GJX4_1691_MONOMER.
- 2 H(+) + NADH(2-) + N-(3-carboxylatopropanoyl)-L-glutamate(3-) <=> N-succinyl-L-glutamic 5-semialdehyde(2-) + H2O + NAD(+) in the intracellular. N-succinyl-L-glutamate 5-semialdehyde:NAD+ oxidoreductase (EC 1.2.1.71), encoded by MetaCyc_GJX4_74_MONOMER or MetaCyc_GJX4_605_MONOMER or MetaCyc_GJX4_1691_MONOMER.
- H(+) + AH2 + (S)-1-pyrroline-5-carboxylate <=> L-proline + an oxidized electron acceptor in the intracellular. L-proline:(acceptor) oxidoreductase (EC 1.5.99.8), encoded by TIA2EST2_01515 or TIA2EST2_03055 or TIA2EST2_01530 or MetaCyc_GJX4_297_MONOMER.
- H2O + a peptide <=> L-proline + a peptide in the intracellular. R00135 (EC 3.4.11.5), encoded by TIA2EST2_04555.
- D-proline zwitterion <=> L-proline in the intracellular. proline racemase (EC 5.1.1.4), no gene assigned.
- ATP + N-acetyl-L-glutamate(2-) <=> N-acetyl-L-gamma-glutamyl phosphate(3-) + ADP in the intracellular. ATP:N-acetyl-L-glutamate 5-phosphotransferase (EC 2.7.2.8), encoded by TIA2EST2_06630 or MetaCyc_GJX4_1317_MONOMER.
- pyruvate + glyoxylate <=> D-4-hydroxy-2-oxoglutarate in the intracellular. D-4-Hydroxy-2-oxoglutarate glyoxylate-lyase (EC 4.1.1.3, 4.1.2.14, 4.1.3.16), encoded by TIA2EST2_09765 or TIA2EST2_01785 or TIA2EST2_10340.